A KEGG organism pathway
Organism: Vibrio sp. HB236076 (Prokaryotes > Bacteria > other Gammaproteobacteria > Vibrio)
Projected from a reference pathway through KEGG orthologs, so not all of it need apply to this organism.
Only part of this genome's gene assignments is listed here.

Reactions:
- Crotonoyl-CoA => (S)-3-Hydroxybutanoyl-CoA. (S)-3-Hydroxybutanoyl-CoA <=> Crotonoyl-CoA + H2O (R03026, EC 4.2.1.17). Catalysed by 3-hydroxyacyl-CoA dehydrogenase / enoyl-CoA hydratase / 3-hydroxybutyryl-CoA epimerase: fadJ (AB0763_04820); 3-hydroxyacyl-CoA dehydrogenase / enoyl-CoA hydratase / 3-hydroxybutyryl-CoA epimerase / enoyl-CoA isomerase: fadB (AB0763_00075).
- (S)-3-Hydroxybutanoyl-CoA <=> Acetoacetyl-CoA. (S)-3-Hydroxybutanoyl-CoA + NAD+ <=> Acetoacetyl-CoA + NADH + H+ (R01975, EC 1.1.1.35). Catalysed by 3-hydroxyacyl-CoA dehydrogenase / enoyl-CoA hydratase / 3-hydroxybutyryl-CoA epimerase: fadJ; 3-hydroxyacyl-CoA dehydrogenase / enoyl-CoA hydratase / 3-hydroxybutyryl-CoA epimerase / enoyl-CoA isomerase: fadB.
- Acetoacetyl-CoA => Acetyl-CoA. 2 Acetyl-CoA <=> CoA + Acetoacetyl-CoA (R00238, EC 2.3.1.9). Catalysed by acetyl-CoA C-acetyltransferase: AB0763_00800, AB0763_06540.
- [Dihydrolipoyllysine-residue succinyltransferase] S-glutaryldihydrolipoyllysine => Glutaryl-CoA. Glutaryl-CoA + Enzyme N6-(dihydrolipoyl)lysine <=> CoA + [Dihydrolipoyllysine-residue succinyltransferase] S-glutaryldihydrolipoyllysine (R02571, EC 2.3.1.61). Catalysed by 2-oxoglutarate dehydrogenase E2 component (dihydrolipoamide succinyltransferase): odhB (AB0763_09410).
- Enzyme N6-(dihydrolipoyl)lysine => Enzyme N6-(lipoyl)lysine. Enzyme N6-(dihydrolipoyl)lysine + NAD+ <=> Enzyme N6-(lipoyl)lysine + NADH + H+ (R07618, EC 1.8.1.4). Catalysed by dihydrolipoyl dehydrogenase: lpdA (AB0763_11065).

This pathway is Lysine degradation - Vibrio sp. HB236076.
KEGG pathway vih00310
Class: Metabolism > Amino acid metabolism
